Tyrosine metabolism in Lactobacillus rhamnosus (strain ATCC 53103 / GG)
Subsystem of Path2Models BMID000000142530, a genome-scale metabolic model of Lactobacillus rhamnosus (strain ATCC 53103 / GG). It holds 8 reactions and 8 genes.
The model assigns no subsystems; reactions are grouped by the KEGG pathway of their KEGG reaction, so a group may be only a fragment of its pathway. Arrows are two-way because the pipeline did not curate directions.

- 2 H(+) + succinate(2-) + NADPH <=> 4-oxobutanoate + H2O + NADP(+) in the intracellular. Succinate-semialdehyde:NADP+ oxidoreductase (EC 1.2.1.16, 1.2.1.79), encoded by LRHM_2197.
- 2 H(+) + NADH(2-) + succinate(2-) <=> 4-oxobutanoate + H2O + NAD(+) in the intracellular. Succinate-semialdehyde:NAD+ oxidoreductase (EC 1.2.1.16, 1.2.1.24), encoded by LRHM_2197.
- 3,4-dihydroxyphenylethyleneglycol + NAD(+) <=> H(+) + NADH(2-) + 3,4-dihydroxymandelaldehyde in the intracellular. 3,4-dihydroxyphenylethyleneglycol:NAD+ oxidoreductase (EC 1.1.1.1), encoded by LRHM_0735 or MetaCyc_GCGS_2656_MONOMER or MetaCyc_GCGS_2707_MONOMER.
- H(+) + NADH(2-) + (4-hydroxyphenyl)acetaldehyde <=> 2-(4-hydroxyphenyl)ethanol + NAD(+) in the intracellular. 4-Hydroxyphenylethanol:NAD+ oxidoreductase (EC 1.1.1.1, 1.1.1.90), encoded by LRHM_2586 or MetaCyc_GCGS_2656_MONOMER or MetaCyc_GCGS_2707_MONOMER.
- 2-oxoglutarate + L-tyrosine zwitterion <=> 3-(4-hydroxyphenyl)pyruvate + L-glutamate in the intracellular. L-tyrosine:2-oxoglutarate aminotransferase (EC 2.6.1.1, 2.6.1.5, 2.6.1.57, 2.6.1.9), encoded by LRHM_1379 or LRHM_1389.
- H(+) + H2O + dioxygen + L-tyrosine zwitterion <=> H(+) + NH4(+) + 3-(4-hydroxyphenyl)pyruvate + hydrogen peroxide in the intracellular. L-Tyrosine:oxygen oxidoreductase (deaminating) (EC 1.4.3.2), encoded by LRHM_1379 or LRHM_1389.
- pyruvate + L-tyrosine zwitterion <=> 3-(4-hydroxyphenyl)pyruvate + L-alanine zwitterion in the intracellular. L-tyrosine:pyruvate aminotransferase (EC 2.6.1.58), encoded by LRHM_1379 or LRHM_1389.
- H2O + 4-fumarylacetoacetate(2-) <=> H(+) + acetoacetate + fumarate(2-) in the intracellular. 4-fumarylacetoacetate fumarylhydrolase (EC 3.7.1.2), encoded by MetaCyc_GCGS_1421_MONOMER.

Genes: LRHM_2197, LRHM_0735, MetaCyc_GCGS_2656_MONOMER, MetaCyc_GCGS_2707_MONOMER, LRHM_2586, LRHM_1379, LRHM_1389, MetaCyc_GCGS_1421_MONOMER